Beta oxidation of branched-chain fatty acids (mitochondrial) in Homo sapiens
Subsystem of Generic genome-scale metabolic model of Homo sapiens (QuantitativeBiology/ai-hackathon-humangem), a genome-scale metabolic model of Homo sapiens. It holds 13 reactions and 9 genes.

reaction | equation | compartment | EC | gene rule | PMID
MAR03522: medium-chain acyl-CoA dehydrogenase (4(R),8-dimethyl-nonanoyl-CoA) | 4(R),8-dimethyl-nonanoyl-CoA + FAD => 4(R),8-dimethyl-trans-2-nonenoyl-CoA + FADH2 | mitochondria | 1.3.8.7, 1.3.8.8 | ACADL or ACADM | 10407780, 9819701, 9469587, 10407780, 9819701, 9469587
MAR03523: enoyl-CoA hydratase (4(R),8-dimethyl-trans-2-nonenoyl-CoA) | 4(R),8-dimethyl-trans-2-nonenoyl-CoA + H2O => 3(S)-hydroxy-4(R),8-dimethyl-nonanoyl-CoA | mitochondria | 4.2.1.17 | HADHA or ECHS1 | 10407780, 9819701, 9469587, 10407780, 9819701, 9469587
MAR03524: 3-hydroxyacyl-CoA dehydrogenase (3(S)-hydroxy-4(R),8-dimethyl-nonanoyl-CoA) | 3(S)-hydroxy-4(R),8-dimethyl-nonanoyl-CoA + NAD+ => 3-oxo-4(R),8-dimethyl-nonanoyl-CoA + H+ + NADH | mitochondria | 1.1.1.35, 1.1.1.211 | HSD17B10 and HADHA and HADH | 10407780, 9819701, 9469587, 10407780, 9819701, 9469587
MAR03525: acetyl-CoA C-acyltransferase (3-oxo-4(R),8-dimethyl-nonanoyl-CoA) | 3-oxo-4(R),8-dimethyl-nonanoyl-CoA + CoA => 2(R),6-dimethyl-heptanoyl-CoA + acetyl-CoA | mitochondria | 2.3.1.16, 1.1.1.211 | HADHA and HADHB and ACAA2 | 10407780, 9819701, 9469587, 10407780, 9819701, 9469587
MAR03526: alpha-methylacyl-CoA racemase (2(R),6-dimethyl-heptanoyl-CoA) | 2(R),6-dimethyl-heptanoyl-CoA => 2(S),6-dimethyl-heptanoyl-CoA | mitochondria | 5.1.99.4 | AMACR | 10407780, 9819701, 9469587, 10407780, 9819701, 9469587
MAR03527: medium-chain acyl-CoA dehydrogenase (2(S),6-dimethyl-heptanoyl-CoA) | 2(S),6-dimethyl-heptanoyl-CoA + FAD => 2,6-dimethyl-trans-2-heptenoyl-CoA + FADH2 | mitochondria | 1.3.8.7, 1.3.8.8 | ACADL or ACADM | 10407780, 9819701, 9469587, 9819701, 9469587, 10407780
MAR03528: enoyl-CoA hydratase (2,6-dimethyl-trans-2-heptenoyl-CoA) | 2,6-dimethyl-trans-2-heptenoyl-CoA + H2O => 3(S)-hydroxy-2(S),6-dimethyl-heptanoyl-CoA | mitochondria | 4.2.1.17 | HADHA or ECHS1 | 9469587, 10407780, 9819701, 9469587, 10407780, 9819701
MAR03529: 3-hydroxyacyl-CoA dehydrogenase (3(S)-hydroxy-2(S),6-dimethyl-heptanoyl-CoA) | 3(S)-hydroxy-2(S),6-dimethyl-heptanoyl-CoA + NAD+ => 3-oxo-(2S)-methylisocapryloyl-CoA + H+ + NADH | mitochondria | 1.1.1.35, 1.1.1.211 | HSD17B10 and HADHA and HADH | 10407780, 9819701, 9469587, 10407780, 9819701, 9469587
MAR03530: acetyl-CoA C-acyltransferase (3-oxo-(2S)-methylisocapryloyl-CoA) | 3-oxo-(2S)-methylisocapryloyl-CoA + CoA => 4-methyl-pentanoyl-CoA + propanoyl-CoA | mitochondria | 2.3.1.16, 1.1.1.211 | HADHA and HADHB and ACAA2 | 10407780, 9819701, 9469587, 10407780, 9819701, 9469587
MAR03531: medium-chain acyl-CoA dehydrogenase (4-methyl-pentanoyl-CoA) | 4-methyl-pentanoyl-CoA + FAD => 4-methyl-trans-2-pentenoyl-CoA + FADH2 | mitochondria | 1.3.8.7, 1.3.8.8 | ACADL or ACADM | 9469587, 9819701, 9819701, 10407780, 10407780, 9469587
MAR03532: enoyl-CoA hydratase, short chain (4-methyl-trans-2-pentenoyl-CoA) | 4-methyl-trans-2-pentenoyl-CoA + H2O => 3(S)-hydroxy-4-methyl-pentanoyl-CoA | mitochondria | 4.2.1.17 | ECHS1 | 10407780, 9819701, 9469587, 10407780, 9819701, 9469587
MAR03533: 3-hydroxyacyl-CoA dehydrogenase (3(S)-hydroxy-4-methyl-pentanoyl-CoA) | 3(S)-hydroxy-4-methyl-pentanoyl-CoA + NAD+ => 3-oxo-4-methyl-pentanoyl-CoA + H+ + NADH | mitochondria | 1.1.1.35, 1.1.1.211 | HSD17B10 and HADHA and HADH | 10407780, 9819701, 9469587, 10407780, 9819701, 9469587
MAR03534: acetyl-CoA C-acyltransferase (3-oxo-4-methyl-pentanoyl-CoA) | 3-oxo-4-methyl-pentanoyl-CoA + CoA => acetyl-CoA + isobutyryl-CoA | mitochondria | 2.3.1.16, 1.1.1.211 | HADHA and HADHB and ACAA2 | 10407780, 9819701, 9469587, 10407780, 9819701, 9469587

Genes: ACADL, ACADM, HADHA, ECHS1, HSD17B10, HADH, HADHB, ACAA2, AMACR